Model Exported from COBRA Toolbox (emilpaulitz/PCM): Valine, leucine and isoleucine degradation
Organism: an organism or community that the file does not name
3 reactions and 1 gene.

reaction | equation | compartment | EC | gene rule | PMID
R01090: L-Leucine:2-oxoglutarate aminotransferase | alpha-Ketoglutarate, 2-Oxoglutarate + L-Leucine <=> Glutamate + 4-Methyl-2-oxopentanoate | chloroplast | 2.6.1.42 | ATBla_1_3G45410 | -
R01214: L-Valine:2-oxoglutarate aminotransferase | alpha-Ketoglutarate, 2-Oxoglutarate + L-Valine <=> Glutamate + 3-Methyl-2-oxobutanoate | chloroplast | 2.6.1.42 | ATBla_1_3G45410 | -
R02199: L-Isoleucine:2-oxoglutarate aminotransferase | alpha-Ketoglutarate, 2-Oxoglutarate + H+, proton + L-Isoleucine <=> Glutamate + (S)-3-Methyl-2-oxopentanoic acid | chloroplast | 2.6.1.42 | ATBla_1_3G45410 | -